One subsystem of NP_bin_8_pep (JianfengLiu1/Biohydrogen_GEMs_iMeta), a genome-scale metabolic model of an organism or community that the file does not name: 4 reactions and 3 genes.
The model file names no subsystems; reactions are grouped by the subsystem or pathway that their identifiers have in BiGG, VMH, KEGG or MetaCyc, so a group may be only a fragment of its pathway.

reaction | equation | compartment | EC | gene rule | PMID
ABG4t2 | 4-aminobenzoate-glutamate [extracellular space] + H+ [extracellular space] => 4-aminobenzoate-glutamate [cytosol] + H+ [cytosol] | several | - | - | -
GALt2_3 | Beta D-Galactose [extracellular space] + H+ [extracellular space] => Beta D-Galactose [cytosol] + H+ [cytosol] | several | - | - | -
NAt6 | H+ [extracellular space] + Sodium [extracellular space] => H+ [cytosol] + Sodium [cytosol] | several | - | NP_bin_8_GM001052 or NP_bin_8_GM001139 | -
Major Facilitator(MFS) TCDB:2.A.1.14.6 | Sodium [extracellular space] + Phosphate [extracellular space] => Sodium [cytosol] + Phosphate [cytosol] | several | - | NP_bin_8_GM000302 | -

Subsystem: Secondary transporters